One subsystem of AGORA2 Enterococcus faecalis D6, a genome-scale metabolic model of Enterococcus faecalis D6, version 2.01: 22 reactions and 19 genes.

1. Carbamoyl-Phosphate Synthase (Glutamine-Hydrolysing), EC 6.3.5.5
   2 ATP + L-glutamine + H2O + Bicarbonate => 2 ADP + Carbamoyl phosphate + L-glutamate + 2 H+ + phosphate  (cytosol)
   Genes: 565650.5.1012_1.peg or 565650.5.1013_4.peg

2. aspartate carbamoyltransferase, EC 2.1.3.2
   L-aspartate + Carbamoyl phosphate => N-Carbamoyl-L-aspartate + H+ + phosphate  (cytosol)
   Genes: 565650.5.1015_5.peg

3. Dihydroorotase, EC 3.5.2.3
   (S)-dihydroorotate + H2O <=> N-Carbamoyl-L-aspartate + H+  (cytosol)
   Genes: 565650.5.1014_6.peg

4. CTP Synthase (Glutamine), EC 6.3.4.2
   ATP + L-glutamine + H2O + UTP => ADP + CTP + L-glutamate + 2 H+ + phosphate  (cytosol)
   Genes: 565650.5.796_19.peg

5. Fumarate dependent DHORD, EC 1.3.98.1
   (S)-dihydroorotate + Fumarate => Orotate + Succinate  (cytosol)
   Genes: 565650.5.1545_8.peg or 565650.5.18_9.peg

6. Orotidine-5-phosphate pyrophosphate phosphoribosyltransferase, EC 2.4.2.10
   Orotate + 5-Phospho-alpha-D-ribose 1-diphosphate => Orotidine 5-phosphate + Diphosphate  (cytosol)
   Genes: 565650.5.1008_13.peg

7. Orotidine-5-Phosphate Decarboxylase, EC 4.1.1.23
   H+ + Orotidine 5-phosphate => CO2 + UMP  (cytosol)
   Genes: 565650.5.1009_14.peg

8. Uridine Kinase (ATP:Uridine), EC 2.7.1.213, 2.7.1.48
   ATP + Uridine => ADP + H+ + UMP  (cytosol)
   Genes: EFLG_RS07375 or WP_002378058.1

9. cytidine kinase (dCTP:Cytidine), EC 2.7.1.48
   Cytidine + dCTP => CMP + dCDP + H+  (cytosol)
   Genes: EFLG_RS07375

10. cytidine kinase (dUTP:Cytidine), EC 2.7.1.48
   Cytidine + dUTP => CMP + dUDP + H+  (cytosol)
   Genes: EFLG_RS07375

11. cytidine kinase (dATP:Cytidine), EC 2.7.1.48
   Cytidine + dATP => CMP + dADP + H+  (cytosol)
   Genes: EFLG_RS07375

12. cytidine kinase (dGTP:Cytidine), EC 2.7.1.48
   Cytidine + dGTP => CMP + dGDP + H+  (cytosol)
   Genes: EFLG_RS07375

13. cytidine kinase (dTTP:Cytidine), EC 2.7.1.48
   Cytidine + dTTP => CMP + dTDP + H+  (cytosol)
   Genes: EFLG_RS07375

14. uridine kinase (GTP:Uridine), EC 2.7.1.48
   GTP + Uridine => GDP + H+ + UMP  (cytosol)
   Genes: EFLG_RS07375 or WP_002378058.1

15. uridine kinase (ITP:Uridine), EC 2.7.1.48
   ITP(3-) + Uridine => H+ + IDP(3-) + UMP  (cytosol)
   Genes: EFLG_RS07375 or WP_002378058.1

16. uridine kinase (UTP:Uridine), EC 2.7.1.48
   Uridine + UTP => H+ + UDP + UMP  (cytosol)
   Genes: EFLG_RS07375

17. uridine kinase (dCTP:Uridine), EC 2.7.1.48
   dCTP + Uridine => dCDP + H+ + UMP  (cytosol)
   Genes: EFLG_RS07375

18. uridine kinase (dUTP:Uridine), EC 2.7.1.48
   dUTP + Uridine => dUDP + H+ + UMP  (cytosol)
   Genes: EFLG_RS07375

19. uridine kinase (dATP:Uridine), EC 2.7.1.48
   dATP + Uridine => dADP + H+ + UMP  (cytosol)
   Genes: EFLG_RS07375

20. uridine kinase (dGTP:Uridine), EC 2.7.1.48
   dGTP + Uridine => dGDP + H+ + UMP  (cytosol)
   Genes: EFLG_RS07375

21. uridine kinase (dTTP:Uridine), EC 2.7.1.48
   dTTP + Uridine => dTDP + H+ + UMP  (cytosol)
   Genes: EFLG_RS07375

22. yUMP synthetase, EC 4.2.1.70
   alpha-D-Ribose 5-phosphate + uracil <=> H2O + Pseudouridine 5-phosphate  (cytosol)
   Genes: (EFLG_RS09780 and (EFLG_RS17320 or EFLG_RS16655 or WP_002378717.1)) or (unknown gene and (EFLG_RS10410 or WP_002357624.1) and unknown genes and EFLG_RS06665 and EFLG_RS11630)

Genes: 565650.5.1015_5.peg, 565650.5.1012_1.peg, 565650.5.1013_4.peg, 565650.5.796_19.peg, 565650.5.1545_8.peg, 565650.5.18_9.peg, 565650.5.1014_6.peg, 565650.5.1009_14.peg, 565650.5.1008_13.peg, EFLG_RS07375, WP_002378058.1, EFLG_RS09780, EFLG_RS17320, EFLG_RS16655, WP_002378717.1, EFLG_RS10410, WP_002357624.1, EFLG_RS06665, EFLG_RS11630

Subsystem: Pyrimidine synthesis